Purine metabolism in Moorella thermoacetica (strain ATCC 39073)
Subsystem of Path2Models BMID000000141240, a genome-scale metabolic model of Moorella thermoacetica (strain ATCC 39073). It holds 87 reactions and 93 genes.
The model assigns no subsystems; reactions are grouped by the KEGG pathway of their KEGG reaction, so a group may be only a fragment of its pathway. Arrows are two-way because the pipeline did not curate directions.

1. ATP:pyruvate 2-O-phosphotransferase (MNXR4545_i), EC 2.7.1.40
   pyruvate + ATP <-> H(+) + ADP + phosphoenolpyruvate  (intracellular)
   Genes: Moth_1867 or Moth_0106 or MetaCyc_GH0A_1937_MONOMER

2. GTP:pyruvate 2-O-phosphotransferase (MNXR59149_i), EC 2.7.1.40
   H(+) + pyruvate + GTP <-> H(+) + GDP(2-) + phosphoenolpyruvate  (intracellular)
   Genes: Moth_1867 or Moth_0106

3. 2'-Deoxyguanosine 5'-diphosphate:oxidized-thioredoxin 2'-oxidoreductase (MNXR55888_i), EC 1.17.4.1
   thioredoxin + GDP(2-) <-> thioredoxin disulfide + H2O + dGDP  (intracellular)
   Genes: Moth_1137

4. ATP:dGMP phosphotransferase (MNXR55214_i), EC 2.7.4.12, 2.7.4.8
   dGDP + ADP <-> ATP + dGMP(2-)  (intracellular)
   Genes: Moth_2099

5. 2'-Deoxyguanosine 5'-monophosphate phosphohydrolase (MNXR3881_i), EC 3.1.3.2, 3.1.3.31, 3.1.3.5, 3.1.3.6, 3.6.1.11
   H2O + dGMP(2-) <-> 2'-deoxyguanosine + phosphate  (intracellular)
   Genes: Moth_1144

6. dGTP triphosphohydrolase (MNXR3905_i), EC 3.1.5.1
   H2O + dGTP(3-) <-> H(+) + triphosphate(4-) + 2'-deoxyguanosine  (intracellular)
   Genes: Moth_0622

7. ATP:deoxyguanosine 5'-phosphotransferase (MNXR1527_i), EC 2.7.1.113, 2.7.1.74
   H(+) + dGMP(2-) + ADP <-> ATP + 2'-deoxyguanosine  (intracellular)
   Genes: Moth_1144

8. 2'-Deoxyguanosine 5'-triphosphate diphosphohydrolase (MNXR3894_i), EC 3.5.4.25, 3.6.1.-, 3.6.1.19, 3.6.1.23, 3.6.1.55, 3.6.1.56
   H2O + dGTP(3-) <-> H(+) + diphosphate(3-) + dGMP(2-)  (intracellular)
   Genes: Moth_0520

9. 5-phosphoribosylamine:diphosphate phospho-alpha-D-ribosyltransferase (glutamate-amidating) (MNXR55597_i), EC 2.4.2.14
   H2O + L-glutamine zwitterion + 5-phosphoribosyl diphosphate <-> diphosphate(3-) + 5-phosphonato-D-ribosylaminium(1-) + L-glutamate  (intracellular)
   Genes: Moth_2047 or MetaCyc_GH0A_2123_MONOMER

10. Xanthosine-5'-phosphate:L-glutamine amido-ligase (AMP-forming) (MNXR32727_i), EC 6.3.4.1, 6.3.5.2
   H2O + 5'-xanthylate(2-) + ATP + L-glutamine zwitterion <-> 2 H(+) + diphosphate(3-) + GMP(3-) + AMP + L-glutamate  (intracellular)
   Genes: Moth_2105 or MetaCyc_GH0A_10_MONOMER or MetaCyc_GH0A_2184_MONOMER

11. 5'-Phosphoribosylformylglycinamide:L-glutamine amido-ligase (ADP-forming) (MNXR55855_i), EC 6.3.5.3
   H2O + ATP + L-glutamine zwitterion + N(2)-formyl-N(1)-(5-phospho-D-ribosyl)glycinamide(2-) <-> H(+) + 2-(Formamido)-N1-(5-prime-phosphoribosyl)acetamidine + ADP + L-glutamate + phosphate  (intracellular)
   Genes: Moth_2048 or Moth_2049 or Moth_2050 or MetaCyc_GH0A_2125_MONOMER or MetaCyc_GH0A_2126_MONOMER or MetaCyc_GH0A_2124_MONOMER

12. 2-(Formamido)-N1-(5-phosphoribosyl)acetamidine cyclo-ligase (ADP-forming) (MNXR55853_i), EC 6.3.3.1
   H(+) + ATP + 2-(Formamido)-N1-(5-prime-phosphoribosyl)acetamidine <-> H(+) + 5-amino-1-(5-phosphonato-D-ribosyl)imidazol-3-ium + ADP + phosphate  (intracellular)
   Genes: Moth_2046 or MetaCyc_GH0A_2122_MONOMER

13. 5-amino-1-(5-phospho-D-ribosyl)imidazole:carbon-dioxide ligase (ADP-forming) (MNXR590_i), EC 6.3.4.18
   2 H(+) + 5-carboxylatoamino-1-(5-O-phosphonato-D-ribosyl)imidazole(3-) + ADP + phosphate <-> ATP + 5-amino-1-(5-phosphonato-D-ribosyl)imidazol-3-ium + bicarbonate  (intracellular)

14. 1-(5-phospho-D-ribosyl)-5-amino-4-imidazolecarboxylate carboxy-lyase (MNXR592_i), EC 4.1.1.21
   2 H(+) + 5-amino-1-(5-phosphonato-D-ribosyl)imidazole-4-carboxylate <-> CO(2) + 5-amino-1-(5-phosphonato-D-ribosyl)imidazol-3-ium  (intracellular)
   Genes: MetaCyc_GH0A_2129_MONOMER

15. ATP:carbamate phosphotransferase (MNXR1064_i), EC 2.7.2.2
   2 H(+) + carbamoyl phosphate(2-) + ADP <-> CO(2) + NH4(+) + ATP  (intracellular)
   Genes: Moth_1948 or Moth_2117 or MetaCyc_GH0A_2021_MONOMER or MetaCyc_GH0A_2196_MONOMER

16. R04732 (MNXR56368_i), EC 4.1.1.-
   H(+) + CO(2) + 4-aminoimidazole <-> H(+) + 5-Amino-4-imidazole carboxylate  (intracellular)

17. R04857 (MNXR56136_i), EC 3.5.3.-
   H(+) + H(+) + H2O + 4-ureido-5-imidazole carboxylate <-> CO(2) + NH4(+) + 5-Amino-4-imidazole carboxylate  (intracellular)

18. Adenine aminohydrolase (MNXR473_i), EC 3.5.4.2
   H(+) + adenine + H2O <-> NH4(+) + hypoxanthine  (intracellular)
   Genes: Moth_0463 or MetaCyc_GH0A_487_MONOMER

19. IMP:diphosphate phospho-D-ribosyltransferase (MNXR55640_i), EC 2.4.2.8
   hypoxanthine + 5-phosphoribosyl diphosphate <-> diphosphate(3-) + IMP(2-)  (intracellular)
   Genes: Moth_2106 or MetaCyc_GH0A_756_MONOMER or MetaCyc_GH0A_2185_MONOMER

20. IMP:L-aspartate ligase (GDP-forming) (MNXR54990_i), EC 6.3.4.4
   H(+) + IMP(2-) + L-aspartate(1-) + GTP <-> 2 H(+) + GDP(2-) + N(6)-(1,2-dicarboxylatoethyl)-AMP(4-) + phosphate  (intracellular)
   Genes: Moth_2309 or MetaCyc_GH0A_2394_MONOMER

21. N6-(1,2-dicarboxyethyl)AMP AMP-lyase (fumarate-forming) (MNXR514_i), EC 4.3.2.2
   AMP + fumarate(2-) <-> N(6)-(1,2-dicarboxylatoethyl)-AMP(4-)  (intracellular)
   Genes: Moth_2052 or MetaCyc_GH0A_2128_MONOMER

22. ATP:GMP phosphotransferase (MNXR55568_i), EC 2.7.4.8
   H(+) + GMP(3-) + ATP <-> GDP(2-) + ADP  (intracellular)
   Genes: Moth_2099 or MetaCyc_GH0A_2177_MONOMER

23. polyribonucleotide:phosphate guanylyltransferase (MNXR59154_i), EC 2.7.7.8
   A 3'-phosphopolynucleotide + phosphate <-> GDP(2-) + A 3'-phosphopolynucleotide  (intracellular)
   Genes: Moth_1056

24. polyribonucleotide:phosphate adenylyltransferase (MNXR59152_i), EC 2.7.7.8
   A 3'-phosphopolynucleotide + phosphate <-> A 3'-phosphopolynucleotide + ADP  (intracellular)
   Genes: Moth_1056

25. ATP:polynucleotide adenylyltransferase (MNXR59150_i), EC 2.7.7.19, 2.7.7.48, 2.7.7.6
   ATP + A 3'-phosphopolynucleotide <-> diphosphate(3-) + A 3'-phosphopolynucleotide  (intracellular)
   Genes: Moth_0892 or Moth_2431 or Moth_2467 or Moth_2468

26. GTP:RNA guanylyltransferase (DNA-directed) (MNXR59156_i), EC 2.7.7.48, 2.7.7.6
   A 3'-phosphopolynucleotide + GTP <-> diphosphate(3-) + A 3'-phosphopolynucleotide  (intracellular)
   Genes: Moth_0892 or Moth_2431 or Moth_2467 or Moth_2468

27. Deoxyadenosine 5'-triphosphate:DNA deoxynucleotidyltransferase (DNA-directed) (MNXR14582_i), EC 2.7.7.7
   diphosphate(3-) + DNA <-> dATP + DNA  (intracellular)
   Genes: Moth_0003 or Moth_0027 or Moth_0043 or Moth_0576 or Moth_1045 or Moth_1841 or Moth_1872

28. 2'-Deoxyadenosine 5'-triphosphate:oxydized-thioredoxin 2'-oxidoreductase (MNXR4645_i), EC 1.17.4.2
   thioredoxin + ATP <-> thioredoxin disulfide + H2O + dATP  (intracellular)
   Genes: Moth_1449

29. ATP:dADP phosphotransferase (MNXR55765_i), EC 2.7.4.6
   ATP + dADP <-> dATP + ADP  (intracellular)
   Genes: Moth_0106 or Moth_1867 or MetaCyc_GH0A_116_MONOMER

30. dATP:pyruvate 2-O-phosphotransferase (MNXR59224_i), EC 2.7.1.40
   pyruvate + dATP <-> H(+) + dADP + phosphoenolpyruvate  (intracellular)
   Genes: Moth_1867 or Moth_0106

31. 2'-Deoxyadenosine 5'-diphosphate:oxidized-thioredoxin 2'-oxidoreductase (MNXR55886_i), EC 1.17.4.1
   thioredoxin + ADP <-> thioredoxin disulfide + H2O + dADP  (intracellular)
   Genes: Moth_1137 or MetaCyc_GH0A_1180_MONOMER

32. ATP:dAMP phosphotransferase (MNXR55198_i), EC 2.7.4.11, 2.7.4.3
   dADP + ADP <-> ATP + dAMP  (intracellular)
   Genes: Moth_2439

33. 2'-Deoxyadenosine 5'-monophosphate phosphohydrolase (MNXR3879_i), EC 3.1.3.5
   H2O + dAMP <-> 2'-deoxyadenosine + phosphate  (intracellular)
   Genes: Moth_1144

34. ATP:deoxyadenosine 5'-phosphotransferase (MNXR1405_i), EC 2.7.1.74, 2.7.1.76
   H(+) + dAMP + ADP <-> ATP + 2'-deoxyadenosine  (intracellular)
   Genes: Moth_1144

35. 2'-Deoxyguanosine 5'-triphosphate:oxydized-thioredoxin 2'-oxidoreductase (MNXR4647_i), EC 1.17.4.2
   thioredoxin + GTP <-> thioredoxin disulfide + H2O + dGTP(3-)  (intracellular)
   Genes: Moth_1449

36. ATP:dGDP phosphotransferase (MNXR55762_i), EC 2.7.4.6
   H(+) + ATP + dGDP <-> dGTP(3-) + ADP  (intracellular)
   Genes: Moth_0106 or Moth_1867 or MetaCyc_GH0A_116_MONOMER

37. Deoxyguanosine 5'-triphosphate:DNA deoxynucleotidyltransferase (DNA-directed) (MNXR14583_i), EC 2.7.7.7
   diphosphate(3-) + DNA <-> dGTP(3-) + DNA  (intracellular)
   Genes: Moth_0003 or Moth_0027 or Moth_0043 or Moth_0576 or Moth_1045 or Moth_1841 or Moth_1872

38. dGTP:pyruvate 2-O-phosphotransferase (MNXR59293_i), EC 2.7.1.40
   pyruvate + dGTP(3-) <-> H(+) + dGDP + phosphoenolpyruvate  (intracellular)
   Genes: Moth_1867 or Moth_0106

39. Xanthosine-5'-phosphate:ammonia ligase (AMP-forming) (MNXR2788_i), EC 6.3.4.1, 6.3.5.2
   2 H(+) + diphosphate(3-) + GMP(3-) + AMP <-> NH4(+) + 5'-xanthylate(2-) + ATP  (intracellular)
   Genes: Moth_2105 or MetaCyc_GH0A_2184_MONOMER

40. Guanine aminohydrolase (MNXR2844_i), EC 3.5.4.3
   H(+) + H2O + guanine <-> NH4(+) + 9H-xanthine  (intracellular)
   Genes: MetaCyc_GH0A_1001_MONOMER

41. XMP:pyrophosphate phosphoribosyltransferase (MNXR56050_i), EC 2.4.2.22, 2.4.2.8
   9H-xanthine + 5-phosphoribosyl diphosphate <-> diphosphate(3-) + 5'-xanthylate(2-)  (intracellular)
   Genes: Moth_2106 or Moth_0720 or MetaCyc_GH0A_756_MONOMER

42. GMP:diphosphate 5-phospho-alpha-D-ribosyltransferase (MNXR55611_i), EC 2.4.2.22, 2.4.2.7, 2.4.2.8
   guanine + 5-phosphoribosyl diphosphate <-> diphosphate(3-) + GMP(3-)  (intracellular)
   Genes: Moth_2106 or Moth_0720 or MetaCyc_GH0A_756_MONOMER or MetaCyc_GH0A_2185_MONOMER

43. Guanosine 5'-monophosphate phosphohydrolase (MNXR3882_i), EC 3.1.3.1, 3.1.3.2, 3.1.3.25, 3.1.3.31, 3.1.3.5, 3.1.3.6, 3.6.1.11
   guanosine + phosphate <-> GMP(3-) + H2O  (intracellular)
   Genes: Moth_1144

44. GTP diphosphohydrolase (diphosphate-forming) (MNXR3897_i), EC 3.5.4.25, 3.6.1.19, 3.6.1.55, 3.6.1.8, 3.6.1.9
   H2O + GTP <-> H(+) + diphosphate(3-) + GMP(3-)  (intracellular)
   Genes: Moth_0520

45. Inosine 5'-triphosphate pyrophosphohydrolase (MNXR3904_i), EC 3.6.1.-, 3.6.1.19, 3.6.1.8
   H2O + ITP(3-) <-> H(+) + diphosphate(3-) + IMP(2-)  (intracellular)
   Genes: Moth_0520

46. Inosine 5'-monophosphate phosphohydrolase (MNXR3873_i), EC 3.1.3.1, 3.1.3.31, 3.1.3.5
   inosine + phosphate <-> IMP(2-) + H2O  (intracellular)
   Genes: Moth_1144

47. IMP:NAD+ oxidoreductase (MNXR3100_i), EC 1.1.1.205
   H(+) + NADH(2-) + 5'-xanthylate(2-) <-> IMP(2-) + H2O + NAD(+)  (intracellular)
   Genes: Moth_1108 or MetaCyc_GH0A_1149_MONOMER

48. IMP 1,2-hydrolase (decyclizing) (MNXR3099_i), EC 2.1.2.3, 3.5.4.10
   IMP(2-) + H2O <-> 5-formamido-1-(5-phospho-D-ribosyl)imidazole-4-carboxamide(2-)  (intracellular)
   Genes: Moth_2044 or MetaCyc_GH0A_2120_MONOMER

49. 10-Formyltetrahydrofolate:5'-phosphoribosyl-5-amino-4-imidazolecarboxamide formyltransferase (MNXR588_i), EC 2.1.2.3
   10-formyltetrahydrofolate(2-) + 5-amino-1-(5-phospho-D-ribosyl)imidazole-4-carboxamide(2-) <-> 5-formamido-1-(5-phospho-D-ribosyl)imidazole-4-carboxamide(2-) + (6S)-5,6,7,8-tetrahydrofolate  (intracellular)
   Genes: Moth_2044 or Moth_0109 or Moth_2045 or MetaCyc_GH0A_2120_MONOMER

50. 5-formaminoimidazole-4-carboxamide-1-beta-D-ribofuranosyl 5'-monophosphate synthetase (MNXR589_i), EC 6.3.4.-
   ATP + 5-amino-1-(5-phospho-D-ribosyl)imidazole-4-carboxamide(2-) + formate <-> 5-formamido-1-(5-phospho-D-ribosyl)imidazole-4-carboxamide(2-) + ADP + phosphate  (intracellular)
   Genes: Moth_2044

51. 10-Formyltetrahydrofolate:5'-phosphoribosylglycinamide formyltransferase (MNXR2551_i), EC 2.1.2.2
   H(+) + N(2)-formyl-N(1)-(5-phospho-D-ribosyl)glycinamide(2-) + (6S)-5,6,7,8-tetrahydrofolate <-> 10-formyltetrahydrofolate(2-) + N(1)-(5-phospho-D-ribosyl)glycinamide(1-)  (intracellular)
   Genes: Moth_2045 or Moth_0109 or Moth_2044 or MetaCyc_GH0A_2121_MONOMER

52. 5-Phospho-D-ribosylamine:glycine ligase (ADP-forming) (MNXR4421_i), EC 6.3.4.13
   H(+) + N(1)-(5-phospho-D-ribosyl)glycinamide(1-) + ADP + phosphate <-> glycine + ATP + 5-phosphonato-D-ribosylaminium(1-)  (intracellular)
   Genes: Moth_2043 or MetaCyc_GH0A_2119_MONOMER

53. 5-Formiminotetrahydrofolate:glycine N-formiminotransferase (MNXR6198_i), EC 2.1.2.4
   glycine + 5-formimidoyltetrahydrofolate(2-) <-> N-formimidoylglycine zwitterion + (6S)-5,6,7,8-tetrahydrofolate  (intracellular)
   Genes: MetaCyc_GH0A_1426_MONOMER

54. 5'-Inosinate phosphoribohydrolase (MNXR56494_i), EC 3.2.2.12
   hypoxanthine + D-ribose 5-phosphate <-> IMP(2-) + H2O  (intracellular)
   Genes: Moth_2106

55. hypoxanthine:NAD+ oxidoreductase (MNXR3054_i), EC 1.1.1.204, 1.17.1.4
   H2O + hypoxanthine + NAD(+) <-> H(+) + NADH(2-) + 9H-xanthine  (intracellular)
   Genes: Moth_1959 or Moth_1960 or Moth_1999 or MetaCyc_GH0A_2033_MONOMER or MetaCyc_GH0A_2034_MONOMER or MetaCyc_GH0A_2075_MONOMER

56. xanthine:NAD+ oxidoreductase (MNXR5348_i), EC 1.1.1.204, 1.17.1.4
   H(+) + NADH(2-) + 7,9-dihydro-1H-purine-2,6,8(3H)-trione <-> 9H-xanthine + H2O + NAD(+)  (intracellular)
   Genes: Moth_1959 or Moth_1960 or Moth_1999

57. Hypoxanthine:oxygen oxidoreductase (MNXR5351_i), EC 1.17.1.4, 1.17.3.2, 1.2.3.11
   H2O + hypoxanthine + dioxygen <-> 9H-xanthine + hydrogen peroxide  (intracellular)
   Genes: Moth_1959 or Moth_1960 or Moth_1999

58. Xanthine:oxygen oxidoreductase (MNXR5352_i), EC 1.17.3.2
   hydrogen peroxide + 7,9-dihydro-1H-purine-2,6,8(3H)-trione <-> 9H-xanthine + H2O + dioxygen  (intracellular)
   Genes: Moth_1959 or Moth_1960 or Moth_1999

59. Xanthosine:orthophosphate ribosyltransferase (MNXR4528_i), EC 2.4.2.-, 2.4.2.1
   9H-xanthine + alpha-D-ribose 1-phosphate(2-) <-> xanthosine + phosphate  (intracellular)

60. Xanthosine 5'-phosphate phosphohydrolase (MNXR3872_i), EC 3.1.3.5
   H2O + 5'-xanthylate(2-) <-> xanthosine + phosphate  (intracellular)
   Genes: Moth_1144

61. R02141 (MNXR56288_i), EC 3.5.2.-
   H(+) + 4-ureido-5-imidazole carboxylate <-> 9H-xanthine + H2O  (intracellular)

62. XTP pyrophosphohydrolase (MNXR3896_i), EC 3.6.1.-, 3.6.1.19
   H(+) + diphosphate(3-) + 5'-xanthylate(2-) <-> XTP(3-) + H2O  (intracellular)
   Genes: Moth_0520

63. 2'-Deoxyinosine-5'-triphosphate pyrophosphohydrolase (MNXR55792_i), EC 3.6.1.-, 3.6.1.19
   dITP + H2O <-> H(+) + diphosphate(3-) + dIMP  (intracellular)
   Genes: Moth_0520

64. guanosine-3',5'-bis(diphosphate) 3'-diphosphohydrolase (MNXR55843_i), EC 3.1.7.2
   H(+) + guanosine 3',5'-bis(diphosphate) + H2O <-> diphosphate(3-) + GDP(2-)  (intracellular)
   Genes: MetaCyc_GH0A_1739_MONOMER

65. ATP:GDP phosphotransferase (MNXR55757_i), EC 2.7.4.6, 2.7.4.8
   H(+) + GTP + ADP <-> ATP + GDP(2-)  (intracellular)
   Genes: Moth_0106 or Moth_1867 or MetaCyc_GH0A_116_MONOMER

66. GTP phosphohydrolase (MNXR55786_i), EC 3.6.1.15, 3.6.1.3, 3.6.1.5, 3.6.5.-, 3.6.5.1, 3.6.5.2, 3.6.5.3, 3.6.5.4, 3.6.5.5, 3.6.5.6, 3.6.5.n1
   H(+) + H2O + GTP <-> H(+) + GDP(2-) + phosphate  (intracellular)
   Genes: MetaCyc_GH0A_2548_MONOMER or MetaCyc_GH0A_593_MONOMER or MetaCyc_GH0A_950_MONOMER

67. ATP:sulfate adenylyltransferase (MNXR4764_i), EC 2.7.7.4
   H(+) + ATP + sulfate <-> diphosphate(3-) + adenosine 5'-phosphosulfate  (intracellular)

68. AMP:diphosphate phospho-D-ribosyltransferase (MNXR54984_i), EC 2.4.2.7, 2.4.2.8
   adenine + 5-phosphoribosyl diphosphate <-> diphosphate(3-) + AMP  (intracellular)
   Genes: MetaCyc_GH0A_756_MONOMER

69. ATP:D-ribose-5-phosphate diphosphotransferase (MNXR55861_i), EC 2.7.6.1
   H(+) + AMP + 5-phosphoribosyl diphosphate <-> ATP + D-ribose 5-phosphate  (intracellular)
   Genes: Moth_0076 or MetaCyc_GH0A_84_MONOMER

70. D-Ribose 1,5-phosphomutase (MNXR55844_i), EC 5.4.2.2, 5.4.2.7
   alpha-D-ribose 1-phosphate(2-) <-> D-ribose 5-phosphate  (intracellular)
   Genes: Moth_1500 or MetaCyc_GH0A_1558_MONOMER

71. ADP-ribose ribophosphohydrolase (MNXR54983_i), EC 3.6.1.-, 3.6.1.13, 3.6.1.21, 3.6.1.53
   H2O + ADP-D-ribose <-> 2 H(+) + AMP + D-ribose 5-phosphate  (intracellular)
   Genes: Moth_1504

72. 1-(5'-Phosphoribosyl)-5-amino-4-(N-succinocarboxamide)-imidazole AMP-lyase (MNXR515_i), EC 4.3.2.2
   (2S)-2-[5-amino-1-(5-O-phosphonato-beta-D-ribosyl)imidazole-4-carboxamido]succinate <-> 5-amino-1-(5-phospho-D-ribosyl)imidazole-4-carboxamide(2-) + fumarate(2-)  (intracellular)
   Genes: Moth_2052 or MetaCyc_GH0A_2128_MONOMER

73. 1-(5-Phosphoribosyl)-5-amino-4-carboxyimidazole:L-aspartate ligase (ADP-forming) (MNXR4425_i), EC 6.3.2.6
   H(+) + (2S)-2-[5-amino-1-(5-O-phosphonato-beta-D-ribosyl)imidazole-4-carboxamido]succinate + ADP + phosphate <-> ATP + L-aspartate(1-) + 5-amino-1-(5-phosphonato-D-ribosyl)imidazole-4-carboxylate  (intracellular)
   Genes: Moth_2051 or MetaCyc_GH0A_2127_MONOMER

74. 5-carboxyamino-1-(5-phospho-D-ribosyl)imidazole carboxymutase (MNXR591_i), EC 5.4.99.18
   5-amino-1-(5-phosphonato-D-ribosyl)imidazole-4-carboxylate <-> 5-carboxylatoamino-1-(5-O-phosphonato-D-ribosyl)imidazole(3-)  (intracellular)
   Genes: Moth_2053 or MetaCyc_GH0A_2129_MONOMER

75. ATP:ADP phosphatransferase (MNXR883_i), EC 2.4.2.12, 2.7.4.6, 3.6.4.10
   ATP + ADP <-> ATP + ADP  (intracellular)
   Genes: Moth_0106 or Moth_1867

76. ATP:AMP phosphotransferase (MNXR479_i), EC 2.7.4.3
   AMP + ATP <-> 2 ADP  (intracellular)
   Genes: Moth_2439 or MetaCyc_GH0A_2525_MONOMER

77. ATP:IDP phosphotransferase (MNXR55766_i), EC 2.7.4.6
   H(+) + ATP + IDP <-> ITP(3-) + ADP  (intracellular)
   Genes: Moth_0106

78. guanosine 3'-diphosphate 5'-triphosphate 5'-phosphohydrolase (MNXR55609_i), EC 3.6.1.11, 3.6.1.40
   2 H(+) + guanosine 3',5'-bis(diphosphate) + phosphate <-> H(+) + guanosine 3'-diphosphate 5'-triphosphate + H2O  (intracellular)
   Genes: Moth_0093

79. ATP:GTP 3'-diphosphotransferase (MNXR55610_i), EC 2.7.6.5
   H(+) + AMP + guanosine 3'-diphosphate 5'-triphosphate <-> ATP + GTP  (intracellular)
   Genes: Moth_1680 or MetaCyc_GH0A_1739_MONOMER

80. ATP:dIDP phosphotransferase (MNXR55758_i), EC 2.7.4.6
   dIDP + ATP <-> dITP + ADP  (intracellular)
   Genes: Moth_0106

81. ATP:adenosine 5'-phosphotransferase (MNXR486_i), EC 2.7.1.20, 2.7.1.74
   H(+) + AMP + ADP <-> adenosine + ATP  (intracellular)
   Genes: Moth_1144

82. Adenosine 5'-monophosphate phosphohydrolase (MNXR3880_i), EC 3.1.3.1, 3.1.3.2, 3.1.3.31, 3.1.3.5, 3.1.3.6, 3.6.1.11, 3.6.1.5, 3.6.1.9
   adenosine + phosphate <-> AMP + H2O  (intracellular)
   Genes: Moth_1144

83. Adenosine:phosphate alpha-D-ribosyltransferase (MNXR4522_i), EC 2.4.2.1, 2.4.2.28
   adenosine + phosphate <-> adenine + alpha-D-ribose 1-phosphate(2-)  (intracellular)

84. guanosine:phosphate alpha-D-ribosyltransferase (MNXR4524_i), EC 2.4.2.1, 2.4.2.15
   guanine + alpha-D-ribose 1-phosphate(2-) <-> guanosine + phosphate  (intracellular)

85. ATP phosphohydrolase (MNXR892_i), EC 3.6.3.6
   H2O + ATP <-> H(+) + ADP + phosphate  (intracellular)
   Genes: MetaCyc_GH0A_576_MONOMER or MetaCyc_GH0A_2209_MONOMER or MetaCyc_GH0A_861_MONOMER or MetaCyc_GH0A_923_MONOMER or MetaCyc_GH0A_1642_MONOMER or MetaCyc_GH0A_115_MONOMER or MetaCyc_GH0A_1117_MONOMER or MetaCyc_GH0A_1652_MONOMER

86. Carbamoyl-phosphate:oxamate carbamoyltransferase (MNXR4001_i), EC 2.1.3.5
   oxalurate + phosphate <-> carbamoyl phosphate(2-) + oxamate  (intracellular)

87. (S)-Ureidoglycolate:NADP+ oxidoreductase (MNXR6856_i), EC 1.1.1.154
   H(+) + oxalurate + NADPH <-> (-)-ureidoglycolate + NADP(+)  (intracellular)

Genes: Moth_1867, Moth_0106, MetaCyc_GH0A_1937_MONOMER, Moth_0076, MetaCyc_GH0A_84_MONOMER, Moth_1500, MetaCyc_GH0A_1558_MONOMER, Moth_1137, Moth_2047, MetaCyc_GH0A_2123_MONOMER, Moth_2043, MetaCyc_GH0A_2119_MONOMER, Moth_2045, Moth_0109, Moth_2044, MetaCyc_GH0A_2121_MONOMER, Moth_2046, MetaCyc_GH0A_2122_MONOMER, MetaCyc_GH0A_2120_MONOMER, Moth_2052, MetaCyc_GH0A_2128_MONOMER, Moth_2051, MetaCyc_GH0A_2127_MONOMER, Moth_1056, Moth_0892, Moth_2431, Moth_2467, Moth_2468, Moth_1449, Moth_0003, Moth_0027, Moth_0043, Moth_0576, Moth_1045, Moth_1841, Moth_1872, MetaCyc_GH0A_116_MONOMER, MetaCyc_GH0A_1180_MONOMER, Moth_2439, MetaCyc_GH0A_2525_MONOMER, Moth_2309, MetaCyc_GH0A_2394_MONOMER, Moth_1144, Moth_0463, MetaCyc_GH0A_487_MONOMER, Moth_1108, MetaCyc_GH0A_1149_MONOMER, Moth_2105, MetaCyc_GH0A_2184_MONOMER, MetaCyc_GH0A_10_MONOMER, Moth_2106, MetaCyc_GH0A_756_MONOMER, MetaCyc_GH0A_2185_MONOMER, Moth_0720, Moth_2099, MetaCyc_GH0A_2177_MONOMER, Moth_0093, Moth_1680, MetaCyc_GH0A_1739_MONOMER, Moth_1959, Moth_1960, Moth_1999, MetaCyc_GH0A_2033_MONOMER, MetaCyc_GH0A_2034_MONOMER, MetaCyc_GH0A_2075_MONOMER, Moth_2048, Moth_2049, Moth_2050, MetaCyc_GH0A_2125_MONOMER, MetaCyc_GH0A_2126_MONOMER, MetaCyc_GH0A_2124_MONOMER, Moth_0520, Moth_0622, Moth_1504, Moth_1948, Moth_2117, MetaCyc_GH0A_2021_MONOMER, MetaCyc_GH0A_2196_MONOMER, Moth_2053, MetaCyc_GH0A_2129_MONOMER, MetaCyc_GH0A_1426_MONOMER, MetaCyc_GH0A_1001_MONOMER, MetaCyc_GH0A_2548_MONOMER, MetaCyc_GH0A_593_MONOMER, MetaCyc_GH0A_950_MONOMER, MetaCyc_GH0A_576_MONOMER, MetaCyc_GH0A_2209_MONOMER, MetaCyc_GH0A_861_MONOMER, MetaCyc_GH0A_923_MONOMER, MetaCyc_GH0A_1642_MONOMER, MetaCyc_GH0A_115_MONOMER, MetaCyc_GH0A_1117_MONOMER, MetaCyc_GH0A_1652_MONOMER